# Biosynthesis of secondary metabolites - Leishmania major (part 2 of 2)
KEGG pathway lma01110
Organism: Leishmania major (Eukaryotes > Protists > Euglenozoa > Kinetoplasts)
Genes are placed on KEGG's reference pathway by orthology. The organism may not use every step.

Further reactions
- Ammonia <=> L-Glutamine. L-Glutamine + H2O <=> L-Glutamate + Ammonia (R00256, EC 6.3.5.5). Catalysed by carbamoyl-phosphate synthase: LMJF_16_0590.
- L-Proline <=> (S)-1-Pyrroline-5-carboxylate. L-Proline + NAD+ <=> (S)-1-Pyrroline-5-carboxylate + NADH + H+ (R01248, EC 1.5.1.2). Catalysed by pyrroline-5-carboxylate reductase: P5CR (LMJF_13_1680).
- L-Proline <=> (S)-1-Pyrroline-5-carboxylate. L-Proline + NADP+ <=> (S)-1-Pyrroline-5-carboxylate + NADPH + H+ (R01251, EC 1.5.1.2). Catalysed by pyrroline-5-carboxylate reductase: P5CR.
- L-Proline <=> (S)-1-Pyrroline-5-carboxylate. L-Proline + Quinone <=> (S)-1-Pyrroline-5-carboxylate + Hydroquinone (R01253, EC 1.5.5.2). Catalysed by proline dehydrogenase: LMJF_26_1610.
- ATP + Glycerol <=> ADP + sn-Glycerol 3-phosphate (R00847, EC 2.7.1.30). Catalysed by glycerol kinase: LMJF_35_3080.
- ATP + Glycerone <=> ADP + Glycerone phosphate (R01011, EC 2.7.1.29). Catalysed by triose/dihydroxyacetone kinase / FAD-AMP lyase (cyclizing): LMJF_10_0420.
- Links 1-Acylglycerol and Glycerol. 1-Acylglycerol + H2O <=> Glycerol + Fatty acid (R01351, EC 3.1.1.23). Catalysed by acylglycerol lipase: LMJF_31_1140.
- Links D-Glyceraldehyde and D-Glycerate. D-Glyceraldehyde + NAD+ + H2O <=> D-Glycerate + NADH + H+ (R01752, EC 1.2.1.3). Catalysed by aldehyde dehydrogenase (NAD+): ALDH2.
- 1,2-Diacyl-sn-glycerol <=> Phosphatidate. Phosphatidate + H2O <=> 1,2-Diacyl-sn-glycerol + Orthophosphate (R02239, EC 3.1.3.4). Catalysed by phospholipid phosphatase: LMJF_18_0440; phosphatidate phosphatase LPIN: LMJF_06_0830.
- Phosphatidylserine <=> Phosphatidylethanolamine. Phosphatidylserine <=> Phosphatidylethanolamine + CO2 (R02055, EC 4.1.1.65). Catalysed by phosphatidylserine decarboxylase: LMJF_35_4590.
- Phosphatidate <=> CDP-diacylglycerol. CTP + Phosphatidate <=> Diphosphate + CDP-diacylglycerol (R01799, EC 2.7.7.41). Catalysed by phosphatidate cytidylyltransferase: LMJF_26_1620.
- 1,2-Diacyl-sn-glycerol <=> Phosphatidate. ATP + 1,2-Diacyl-sn-glycerol <=> ADP + Phosphatidate (R02240, EC 2.7.1.107). Catalysed by diacylglycerol kinase (ATP): LMJF_35_5370.
- Links 1,2-Diacyl-sn-glycerol and Triacylglycerol. Phospholipid + 1,2-Diacyl-sn-glycerol <=> Lysophospholipid + Triacylglycerol (R05333, EC 2.3.1.158). Catalysed by phospholipid:diacylglycerol acyltransferase: LMJF_09_1040.
- Phosphatidylethanolamine <=> 1,2-Diacyl-sn-glycerol. Phosphatidylethanolamine + H2O <=> 1,2-Diacyl-sn-glycerol + Ethanolamine phosphate (R02052, EC 3.1.4.62). Catalysed by sphingomyelin synthase / ceramide phosphoethanolamine synthase / phosphatidylethanolamine phospholipase C: LMJF_35_4990.
- Phosphatidylethanolamine <=> Phosphatidyl-N-methylethanolamine. S-Adenosyl-L-methionine + Phosphatidylethanolamine <=> S-Adenosyl-L-homocysteine + Phosphatidyl-N-methylethanolamine (R02056, EC 2.1.1.17). Catalysed by phosphatidylethanolamine/phosphatidyl-N-methylethanolamine N-methyltransferase: LMJF_31_2290; phosphatidylethanolamine N-methyltransferase: LMJF_31_3120.
- Phosphatidyl-N-methylethanolamine <=> Phosphatidyl-N-dimethylethanolamine. S-Adenosyl-L-methionine + Phosphatidyl-N-methylethanolamine <=> S-Adenosyl-L-homocysteine + Phosphatidyl-N-dimethylethanolamine (R03424, EC 2.1.1.71). Catalysed by phosphatidylethanolamine/phosphatidyl-N-methylethanolamine N-methyltransferase: LMJF_31_2290.
- Phosphatidyl-N-dimethylethanolamine <=> Phosphatidylcholine. S-Adenosyl-L-methionine + Phosphatidyl-N-dimethylethanolamine <=> S-Adenosyl-L-homocysteine + Phosphatidylcholine (R01320, EC 2.1.1.71). Catalysed by phosphatidylethanolamine/phosphatidyl-N-methylethanolamine N-methyltransferase: LMJF_31_2290.
- Phosphatidylethanolamine <=> 1,2-Diacyl-sn-glycerol. CDP-ethanolamine + 1,2-Diacyl-sn-glycerol <=> CMP + Phosphatidylethanolamine (R02057, EC 2.7.8.1). Catalysed by ethanolaminephosphotransferase: LMJF_36_5900.
- ADP <=> ATP. ATP + NDP <=> ADP + Nucleoside triphosphate (R00331, EC 2.7.4.6). Catalysed by nucleoside-diphosphate kinase: LMJF_32_2950, LMJF_34_2980, LMJF_35_3870.
- L-Glutamate 5-semialdehyde <=> L-Glutamyl 5-phosphate. L-Glutamate 5-semialdehyde + Orthophosphate + NADP+ <=> L-Glutamyl 5-phosphate + NADPH + H+ (R03313, EC 1.2.1.41). Catalysed by glutamate-5-semialdehyde dehydrogenase: LMJF_32_3140.
- L-Ornithine <=> Putrescine. L-Ornithine <=> Putrescine + CO2 (R00670, EC 4.1.1.17). Catalysed by ornithine decarboxylase: LMJF_12_0280.
- S-Adenosylmethioninamine + Putrescine <=> Spermidine. S-Adenosylmethioninamine + Putrescine <=> 5'-Methylthioadenosine + Spermidine (R01920, EC 2.5.1.16). Catalysed by spermidine synthase: LMJF_04_0580.
- sn-Glycerol 3-phosphate <=> Glycerone phosphate. sn-Glycerol 3-phosphate + NAD+ <=> Glycerone phosphate + NADH + H+ (R00842, EC 1.1.1.8). Catalysed by glycerol-3-phosphate dehydrogenase (NAD+): GPD (LMJF_10_0510).
- sn-Glycerol 3-phosphate <=> Glycerone phosphate. sn-Glycerol 3-phosphate + FAD <=> Glycerone phosphate + FADH2 (R00848, EC 1.1.5.3). Catalysed by glycerol-3-phosphate dehydrogenase: LMJF_20_0430, LMJF_28_0240.
- sn-Glycerol 3-phosphate <=> 1-Acyl-sn-glycerol 3-phosphate. sn-Glycerol 3-phosphate + Acyl-CoA <=> 1-Acyl-sn-glycerol 3-phosphate + CoA (R00851, EC 2.3.1.15). Catalysed by glycerol-3-phosphate O-acyltransferase / dihydroxyacetone phosphate acyltransferase: GAT (LMJF_03_0080).
- D-Ribulose 5-phosphate <=> D-Xylulose 5-phosphate (R01529, EC 5.1.3.1). Catalysed by ribulose-phosphate 3-epimerase: LMJF_33_1570, LMJF_35_3680.
- 3-Methoxy-4-hydroxy-5-polyprenylbenzoate <=> 2-Polyprenyl-6-methoxyphenol. 3-Methoxy-4-hydroxy-5-polyprenylbenzoate <=> 2-Polyprenyl-6-methoxyphenol + CO2 (R08772, EC 4.1.1.130). Catalysed by 4-hydroxy-3-methoxy-5-polyprenylbenzoate decarboxylase: LMJF_09_1430.
- 2-Polyprenyl-6-methoxy-1,4-benzoquinone <=> 2-Polyprenyl-3-methyl-6-methoxy-1,4-benzoquinone. 2-Polyprenyl-6-methoxy-1,4-benzoquinone + S-Adenosyl-L-methionine <=> 2-Polyprenyl-3-methyl-6-methoxy-1,4-benzoquinone + S-Adenosyl-L-homocysteine (R08774). Catalysed by 2-methoxy-6-polyprenyl-1,4-benzoquinol methylase: LMJF_36_5360.
- 2-Polyprenyl-3-methyl-6-methoxy-1,4-benzoquinone <=> 2-Polyprenyl-3-methyl-5-hydroxy-6-methoxy-1,4-benzoquinone. 2-Polyprenyl-3-methyl-6-methoxy-1,4-benzoquinone + Reduced acceptor + Oxygen <=> 2-Polyprenyl-3-methyl-5-hydroxy-6-methoxy-1,4-benzoquinone + Acceptor + H2O (R08775, EC 1.14.13.-). Catalysed by 3-demethoxyubiquinol 3-hydroxylase: LMJF_29_2350.
- D-Fructose 6-phosphate <=> D-Fructose 1,6-bisphosphate. ATP + D-Fructose 6-phosphate <=> ADP + D-Fructose 1,6-bisphosphate (R00756, EC 2.7.1.11). Catalysed by 6-phosphofructokinase 1: LMJF_29_2510.
- D-Fructose 1,6-bisphosphate <=> Glycerone phosphate + D-Glyceraldehyde 3-phosphate (R01068, EC 4.1.2.13). Catalysed by fructose-bisphosphate aldolase, class I: ALD (LMJF_36_1260).
- D-Glyceraldehyde 3-phosphate <=> Glycerone phosphate (R01015, EC 5.3.1.1). Catalysed by triosephosphate isomerase (TIM): LMJF_24_0850.
- D-Glyceraldehyde 3-phosphate <=> 3-Phospho-D-glyceroyl phosphate. D-Glyceraldehyde 3-phosphate + Orthophosphate + NAD+ <=> 3-Phospho-D-glyceroyl phosphate + NADH + H+ (R01061, EC 1.2.1.12). Catalysed by glyceraldehyde 3-phosphate dehydrogenase (phosphorylating): LMJF_30_2970, LMJF_30_2980, LMJF_35_4750.
- D-Glyceraldehyde 3-phosphate + D-Fructose 6-phosphate <=> D-Erythrose 4-phosphate + D-Xylulose 5-phosphate. D-Fructose 6-phosphate + D-Glyceraldehyde 3-phosphate <=> D-Erythrose 4-phosphate + D-Xylulose 5-phosphate (R01067, EC 2.2.1.1). Catalysed by transketolase: LMJF_24_2060.
- D-Glyceraldehyde 3-phosphate + Sedoheptulose 7-phosphate <=> D-Xylulose 5-phosphate + D-Ribose 5-phosphate. Sedoheptulose 7-phosphate + D-Glyceraldehyde 3-phosphate <=> D-Ribose 5-phosphate + D-Xylulose 5-phosphate (R01641, EC 2.2.1.1). Catalysed by transketolase: LMJF_24_2060.
- D-Ribose 5-phosphate <=> 5-Phospho-alpha-D-ribose 1-diphosphate. ATP + D-Ribose 5-phosphate <=> AMP + 5-Phospho-alpha-D-ribose 1-diphosphate (R01049, EC 2.7.6.1). Catalysed by ribose-phosphate pyrophosphokinase: LMJF_08_0510, LMJF_08_1130, LMJF_33_1930, LMJF_36_5390.
- D-Ribose 5-phosphate <=> D-Ribulose 5-phosphate (R01056, EC 5.3.1.6). Catalysed by ribose 5-phosphate isomerase B: LMJF_28_1970.
- D-Glyceraldehyde 3-phosphate + Sedoheptulose 7-phosphate <=> D-Erythrose 4-phosphate + D-Fructose 6-phosphate. Sedoheptulose 7-phosphate + D-Glyceraldehyde 3-phosphate <=> D-Erythrose 4-phosphate + D-Fructose 6-phosphate (R08575, EC 2.2.1.2). Catalysed by transaldolase: LMJF_16_0760.
- D-Fructose 6-phosphate <=> D-Fructose 1,6-bisphosphate. D-Fructose 1,6-bisphosphate + H2O <=> D-Fructose 6-phosphate + Orthophosphate (R00762, EC 3.1.3.11). Catalysed by fructose-1,6-bisphosphatase I: FBP (LMJF_04_1160).
- 2-Oxoadipate <=> Glutaryl-CoA. 2-Oxoadipate + CoA + NAD+ <=> Glutaryl-CoA + CO2 + NADH + H+ (R01933, EC 1.2.1.-). Catalysed by dihydrolipoyl dehydrogenase: GCVL-1, LMJF_31_2640, LMJF_31_2650, GCVL-2; 2-oxoglutarate dehydrogenase E2 component (dihydrolipoamide succinyltransferase): LMJF_28_2420.
- S-Adenosyl-L-methionine <=> S-Adenosylmethioninamine. S-Adenosyl-L-methionine + H+ <=> S-Adenosylmethioninamine + CO2 (R00178, EC 4.1.1.50). Catalysed by S-adenosylmethionine decarboxylase: ADOMETC (LMJF_30_3110), LMJF_30_3120.
- L-Arginine <=> Urea + L-Ornithine. L-Arginine + H2O <=> L-Ornithine + Urea (R00551, EC 3.5.3.1). Catalysed by arginase: LMJF_35_1480.
- Agmatine <=> Putrescine. Agmatine + H2O <=> Putrescine + Urea (R01157, EC 3.5.3.11). Catalysed by agmatinase: LMJF_23_0070.
- Propanoyl-CoA <=> (S)-Methylmalonyl-CoA. ATP + Propanoyl-CoA + HCO3- <=> ADP + Orthophosphate + (S)-Methylmalonyl-CoA (R01859, EC 6.4.1.3). Catalysed by propionyl-CoA carboxylase alpha subunit: LMJF_01_0050; propionyl-CoA carboxylase beta subunit: LMJF_28_0490.
- Isocitrate <=> Oxalosuccinate. Isocitrate + NADP+ <=> Oxalosuccinate + NADPH + H+ (R01899, EC 1.1.1.42). Catalysed by isocitrate dehydrogenase: LMJF_10_0290, LMJF_33_2550.
- Oxalosuccinate <=> 2-Oxoglutarate. Oxalosuccinate <=> 2-Oxoglutarate + CO2 (R00268, EC 1.1.1.42). Catalysed by isocitrate dehydrogenase: LMJF_10_0290, LMJF_33_2550.
- (S)-Malate <=> Fumarate. (S)-Malate <=> Fumarate + H2O (R01082, EC 4.2.1.2). Catalysed by fumarate hydratase, class I: LMJF_24_0320, LMJF_29_1960.
- D-Glucose 1-phosphate <=> alpha-D-Glucose 6-phosphate (R00959, EC 5.4.2.2). Catalysed by phosphoglucomutase: LMJF_21_0640, LMJF_34_3780.
- alpha-D-Glucose 6-phosphate <=> beta-D-Glucose 6-phosphate (R02739, EC 5.1.3.15, 5.3.1.9). Catalysed by glucose-6-phosphate 1-epimerase: LMJF_34_3380; glucose-6-phosphate isomerase: PGI (LMJF_12_0530).
- beta-D-Glucose 6-phosphate <=> D-Glucono-1,5-lactone 6-phosphate. beta-D-Glucose 6-phosphate + NADP+ <=> D-Glucono-1,5-lactone 6-phosphate + NADPH + H+ (R02736, EC 1.1.1.363, 1.1.1.49). Catalysed by glucose-6-phosphate 1-dehydrogenase: G6PD (LMJF_34_0080).
- D-Glucono-1,5-lactone 6-phosphate <=> 6-Phospho-D-gluconate. D-Glucono-1,5-lactone 6-phosphate + H2O <=> 6-Phospho-D-gluconate (R02035, EC 3.1.1.31). Catalysed by 6-phosphogluconolactonase: LMJF_26_2700.
- 6-Phospho-D-gluconate <=> D-Ribulose 5-phosphate. 6-Phospho-D-gluconate + NADP+ <=> D-Ribulose 5-phosphate + CO2 + NADPH + H+ (R01528, EC 1.1.1.44). Catalysed by 6-phosphogluconate dehydrogenase: LMJF_35_3340.
- 6-Phospho-D-gluconate <=> D-Ribulose 5-phosphate. 6-Phospho-D-gluconate + NAD+ <=> D-Ribulose 5-phosphate + CO2 + NADH + H+ (R10221, EC 1.1.1.343). Catalysed by 6-phosphogluconate dehydrogenase: LMJF_35_3340.
- beta-D-Glucose 6-phosphate <=> D-Glucono-1,5-lactone 6-phosphate. beta-D-Glucose 6-phosphate + NAD+ <=> D-Glucono-1,5-lactone 6-phosphate + NADH + H+ (R10907, EC 1.1.1.363). Catalysed by glucose-6-phosphate 1-dehydrogenase: G6PD.
- alpha-D-Glucose 6-phosphate <=> beta-D-Fructose 6-phosphate (R02740, EC 5.3.1.9). Catalysed by glucose-6-phosphate isomerase: PGI.
- alpha-D-Glucose 6-phosphate <=> D-Fructose 6-phosphate (R13199, EC 5.3.1.9). Catalysed by glucose-6-phosphate isomerase: PGI.
- D-Glucose 1-phosphate <=> D-Glucose 6-phosphate (R08639, EC 5.4.2.2). Catalysed by phosphoglucomutase: LMJF_21_0640, LMJF_34_3780.
- D-Glucose 6-phosphate <=> D-Glucose. ATP + D-Glucose <=> ADP + D-Glucose 6-phosphate (R00299, EC 2.7.1.1, 2.7.1.2). Catalysed by hexokinase: LMJF_21_0240, LMJF_21_0250; glucokinase: LMJF_36_2320.
- D-Glucose 6-phosphate <=> D-Fructose 6-phosphate (R00771, EC 5.3.1.9). Catalysed by glucose-6-phosphate isomerase: PGI.
- D-Glucose 6-phosphate <=> 1D-myo-Inositol 3-phosphate (R07324, EC 5.5.1.4). Catalysed by myo-inositol-1-phosphate synthase: INO1 (LMJF_14_1360).
- 1D-myo-Inositol 3-phosphate <=> myo-Inositol. 1D-myo-Inositol 3-phosphate + H2O <=> myo-Inositol + Orthophosphate (R01187, EC 3.1.3.25). Catalysed by myo-inositol-1(or 4)-monophosphatase: LMJF_17_1390.
- Succinate <=> Succinyl-CoA. GTP + Succinate + CoA <=> GDP + Orthophosphate + Succinyl-CoA (R00432, EC 6.2.1.4). Catalysed by succinyl-CoA synthetase alpha subunit: LMJF_25_2130, LMJF_25_2140; succinyl-CoA synthetase beta subunit: LMJF_36_2950.
- Succinate <=> Succinyl-CoA. ITP + Succinate + CoA <=> IDP + Orthophosphate + Succinyl-CoA (R00727, EC 6.2.1.4). Catalysed by succinyl-CoA synthetase alpha subunit: LMJF_25_2130, LMJF_25_2140; succinyl-CoA synthetase beta subunit: LMJF_36_2950.
- Succinate <=> Fumarate. Quinone + Succinate <=> Hydroquinone + Fumarate (R02164, EC 1.3.5.1). Catalysed by succinate dehydrogenase (ubiquinone) flavoprotein subunit: LMJF_24_1630.
- L-Threonine <=> Glycine. L-Threonine <=> Glycine + Acetaldehyde (R00751, EC 4.1.2.48). Catalysed by threonine aldolase: LMJF_01_0480.
- Fe-coproporphyrin III <=> Coproporphyrin III. Fe-coproporphyrin III + 2 H+ <=> Coproporphyrin III + Fe2+ (R11329, EC 4.99.1.9). Catalysed by protoporphyrin/coproporphyrin ferrochelatase: LMJF_17_1460.
- Aminofructose 6-phosphate <=> Iminoerythrose 4-phosphate. Aminofructose 6-phosphate + D-Ribose 5-phosphate <=> Iminoerythrose 4-phosphate + Sedoheptulose 7-phosphate (R06590, EC 2.2.1.1). Catalysed by transketolase: LMJF_24_2060.
- AMP <=> ADP. ATP + AMP <=> 2 ADP (R00127, EC 2.7.4.3). Catalysed by adenylate kinase: LMJF_04_0960, LMJF_21_1250, LMJF_25_2370, LMJF_34_0110, LMJF_34_0120, LMJF_36_1360; adenylate kinase: LMJF_30_1890.
- AMP <=> IMP. AMP + H2O <=> IMP + Ammonia (R00181, EC 3.5.4.6). Catalysed by AMP deaminase: LMJF_32_2550, LMJF_35_4800.
- IMP <=> Xanthosine 5'-phosphate. IMP + NAD+ + H2O <=> Xanthosine 5'-phosphate + NADH + H+ (R01130, EC 1.1.1.205). Catalysed by IMP dehydrogenase: LMJF_19_1560.
- Xanthosine 5'-phosphate <=> Xanthine. Xanthosine 5'-phosphate + Diphosphate <=> Xanthine + 5-Phospho-alpha-D-ribose 1-diphosphate (R02142, EC 2.4.2.8). Catalysed by hypoxanthine phosphoribosyltransferase: HGPRT (LMJF_21_0845).
- Xanthosine <=> Xanthine. Xanthosine + H2O <=> Xanthine + D-Ribose (R02143, EC 3.2.2.1). Catalysed by purine nucleosidase: LMJF_29_2800.
- L-Asparagine <=> L-Aspartate. ATP + L-Aspartate + Ammonia <=> AMP + Diphosphate + L-Asparagine (R00483, EC 6.3.1.1). Catalysed by aspartate--ammonia ligase: LMJF_26_0830.
- L-Asparagine <=> L-Aspartate. L-Asparagine + H2O <=> L-Aspartate + Ammonia (R00485, EC 3.5.1.1). Catalysed by L-asparaginase: LMJF_15_0390, LMJF_36_4430.
- N-Acetylornithine <=> L-Ornithine. N-Acetylornithine + H2O <=> Acetate + L-Ornithine (R00669, EC 3.5.1.16). Catalysed by acetylornithine deacetylase: LMJF_07_0270, LMJF_29_1570.
- Ethanol <=> Acetaldehyde. Ethanol + NADP+ <=> Acetaldehyde + NADPH + H+ (R00746, EC 1.1.1.2). Catalysed by alcohol dehydrogenase (NADP+): LMJF_23_0360.
- L-Leucine <=> 4-Methyl-2-oxopentanoate. L-Leucine + 2-Oxoglutarate <=> 4-Methyl-2-oxopentanoate + L-Glutamate (R01090, EC 2.6.1.42). Catalysed by branched-chain amino acid aminotransferase: LMJF_27_2030.
- Butanoyl-CoA <=> Crotonoyl-CoA. Butanoyl-CoA + FAD <=> FADH2 + Crotonoyl-CoA (R01175, EC 1.3.8.7). Catalysed by acyl-CoA dehydrogenase: LMJF_06_0880; short-chain 2-methylacyl-CoA dehydrogenase: LMJF_35_2730.
- alpha-D-Glucose <=> beta-D-Glucose (R01602, EC 5.1.3.3). Catalysed by aldose 1-epimerase: LMJF_23_0430, LMJF_35_0970, LMJF_35_0980.
- beta-D-Glucose <=> beta-D-Glucose 6-phosphate. ATP + beta-D-Glucose <=> ADP + beta-D-Glucose 6-phosphate (R01600, EC 2.7.1.1, 2.7.1.2). Catalysed by hexokinase: LMJF_21_0240, LMJF_21_0250; glucokinase: LMJF_36_2320.
- alpha-D-Glucose <=> alpha-D-Glucose 6-phosphate. ATP + alpha-D-Glucose <=> ADP + alpha-D-Glucose 6-phosphate (R01786, EC 2.7.1.1, 2.7.1.2). Catalysed by hexokinase: LMJF_21_0240, LMJF_21_0250; glucokinase: LMJF_36_2320.
- (S)-3-Hydroxybutanoyl-CoA <=> Acetoacetyl-CoA. (S)-3-Hydroxybutanoyl-CoA + NAD+ <=> Acetoacetyl-CoA + NADH + H+ (R01975, EC 1.1.1.35). Catalysed by 3-hydroxyacyl-CoA dehydrogenase: LMJF_36_1140.
- Long-chain acyl-CoA <=> Long-chain alcohol. Long-chain acyl-CoA + 2 NADPH + 2 H+ <=> Long-chain alcohol + 2 NADP+ + CoA (R10104, EC 1.2.1.84). Catalysed by alcohol-forming fatty acyl-CoA reductase: LMJF_24_1640.
- (S)-3-Hydroxybutanoyl-CoA <=> Crotonoyl-CoA. (S)-3-Hydroxybutanoyl-CoA <=> Crotonoyl-CoA + H2O (R03026, EC 4.2.1.17). Catalysed by enoyl-CoA hydratase: LMJF_29_2310.
- (S)-2-Methylbutanoyl-CoA <=> 2-Methylbut-2-enoyl-CoA. (S)-2-Methylbutanoyl-CoA + Acceptor <=> 2-Methylbut-2-enoyl-CoA + Reduced acceptor (R03172, EC 1.3.8.5, 1.3.8.7). Catalysed by acyl-CoA dehydrogenase: LMJF_06_0880; short-chain 2-methylacyl-CoA dehydrogenase: LMJF_35_2730.
- Links (S)-2-Methylbutanoyl-CoA and CoA. (S)-2-Methylbutanoyl-CoA + Enzyme N6-(dihydrolipoyl)lysine <=> CoA + [Dihydrolipoyllysine-residue (2-methylpropanoyl)transferase] S-(2-methylbutanoyl)dihydrolipoyllysine (R03174, EC 2.3.1.168). Catalysed by 2-oxoisovalerate dehydrogenase E2 component (dihydrolipoyl transacylase): LMJF_05_0180.
- 1-(5'-Phosphoribosyl)-5-amino-4-(N-succinocarboxamide)-imidazole <=> 1-(5'-Phosphoribosyl)-5-amino-4-imidazolecarboxamide. 1-(5'-Phosphoribosyl)-5-amino-4-(N-succinocarboxamide)-imidazole <=> Fumarate + 1-(5'-Phosphoribosyl)-5-amino-4-imidazolecarboxamide (R04559, EC 4.3.2.2). Catalysed by adenylosuccinate lyase: LMJF_04_0460.
- (2S,3S)-3-Hydroxy-2-methylbutanoyl-CoA <=> 2-Methylacetoacetyl-CoA. (2S,3S)-3-Hydroxy-2-methylbutanoyl-CoA + NAD+ <=> 2-Methylacetoacetyl-CoA + NADH + H+ (R04203, EC 1.1.1.35). Catalysed by 3-hydroxyacyl-CoA dehydrogenase: LMJF_36_1140.
- (2S,3S)-3-Hydroxy-2-methylbutanoyl-CoA <=> 2-Methylbut-2-enoyl-CoA. (2S,3S)-3-Hydroxy-2-methylbutanoyl-CoA <=> 2-Methylbut-2-enoyl-CoA + H2O (R04204, EC 4.2.1.17). Catalysed by enoyl-CoA hydratase: LMJF_29_2310.
- Lathosterol <=> 7-Dehydrocholesterol. Lathosterol + 2 Ferrocytochrome b5 + Oxygen + 2 H+ <=> 7-Dehydrocholesterol + 2 Ferricytochrome b5 + 2 H2O (R07215, EC 1.14.19.20). Catalysed by Delta7-sterol 5-desaturase: LMJF_23_1300.
- Very-long-chain (3R)-3-hydroxyacyl-CoA <=> Very-long-chain 3-oxoacyl-CoA. Very-long-chain (3R)-3-hydroxyacyl-CoA + NADP+ <=> Very-long-chain 3-oxoacyl-CoA + NADPH + H+ (R10826, EC 1.1.1.330). Catalysed by 17beta-estradiol 17-dehydrogenase / very-long-chain 3-oxoacyl-CoA reductase: LMJF_34_0010.
- Very-long-chain (3R)-3-hydroxyacyl-CoA <=> Very-long-chain trans-2,3-dehydroacyl-CoA. Very-long-chain (3R)-3-hydroxyacyl-CoA <=> Very-long-chain trans-2,3-dehydroacyl-CoA + H2O (R10827, EC 4.2.1.134). Catalysed by very-long-chain (3R)-3-hydroxyacyl-CoA dehydratase: LMJF_05_0280.
- Very-long-chain trans-2,3-dehydroacyl-CoA <=> Very-long-chain acyl-CoA. Very-long-chain acyl-CoA + NADP+ <=> Very-long-chain trans-2,3-dehydroacyl-CoA + NADPH + H+ (R10828, EC 1.3.1.93). Catalysed by very-long-chain enoyl-CoA reductase: EnCR (LMJF_25_1770).
- UDP-glucose <=> D-Glucose 1-phosphate. UTP + D-Glucose 1-phosphate <=> Diphosphate + UDP-glucose (R00289, EC 2.7.7.64, 2.7.7.9). Catalysed by UTP--glucose-1-phosphate uridylyltransferase: LMJF_18_0990; UDP-sugar pyrophosphorylase: USP (LMJF_17_1160).
- D-Fructose <=> D-Fructose 6-phosphate. ATP + D-Fructose <=> ADP + D-Fructose 6-phosphate (R00760, EC 2.7.1.1). Catalysed by hexokinase: LMJF_21_0240, LMJF_21_0250.
- Sucrose <=> D-Fructose. Sucrose + H2O <=> D-Fructose + D-Glucose (R00801, EC 3.2.1.26). Catalysed by beta-fructofuranosidase: LMJF_23_0870, LMJF_23_0880, LMJF_27_2340.
- (S)-3-Methyl-2-oxopentanoic acid + Enzyme N6-(lipoyl)lysine <=> [Dihydrolipoyllysine-residue (2-methylpropanoyl)transferase] S-(2-methylbutanoyl)dihydrolipoyllysine + CO2 (R04225, EC 1.2.4.4). Catalysed by 2-oxoisovalerate dehydrogenase E1 component subunit alpha: LMJF_21_1430; 2-oxoisovalerate dehydrogenase E1 component subunit beta: LMJF_35_0050.
- Episterol + 2 Ferrocytochrome b5 + Oxygen + 2 H+ <=> 5,7,24(28)-Ergostatrienol + 2 Ferricytochrome b5 + 2 H2O (R07505). Catalysed by Delta7-sterol 5-desaturase: LMJF_23_1300.
- Enzyme N6-(dihydrolipoyl)lysine + NAD+ <=> Enzyme N6-(lipoyl)lysine + NADH + H+ (R07618, EC 1.8.1.4). Catalysed by dihydrolipoyl dehydrogenase: GCVL-1, LMJF_31_2640, LMJF_31_2650, GCVL-2.

Other genes on the map
- LMJF_11_1000: putative pyruvate phosphate dikinase [K01006; EC 2.7.9.1]

Modules complete in this genome
- Cysteine biosynthesis, serine => cysteine (M00021)
